Taurine and hypotaurine metabolism in Gardnerella vaginalis
Subsystem of 2702.442 (emmamglass/bacterialvaginosis_interactions), a genome-scale metabolic model of Gardnerella vaginalis. It holds 3 reactions and 2 genes.
The model file names no subsystems; reactions are grouped by the subsystem or pathway that their identifiers have in BiGG, VMH, KEGG or MetaCyc, so a group may be only a fragment of its pathway.
Identifiers like gvh:HMPREF9231_0975 are KEGG genes, often of other species, which seem to stand in for this genome's matching genes.

- Phosphate + Acetyl-CoA <=> Acetylphosphate + CoA in the cytosol. Acetyl-Coa:Phosphate Acetyltransferase (EC 2.3.1.8), encoded by gvh:HMPREF9231_0975.
- ATP + Acetate <=> ADP + Acetylphosphate in the cytosol. Acetate Kinase (Ec:2.7.2.1) (EC 2.7.2.15), encoded by gvg:HMPREF0421_20574.
- Cysteamine + O2 <=> H+ + Hypotaurine in the cytosol. Cysteamine:oxygen oxidoreductase (EC 1.13.11.19), no gene assigned.